One subsystem of AGORA 1.03 Escherichia albertii KF1, a genome-scale metabolic model of Escherichia albertii KF1: 3 reactions and 4 genes.

1. 6, 7-Dihydropteridine Reductase, EC 1.5.1.34
   6,7-dihydrobiopterin + proton + Nicotinamide adenine dinucleotide - reduced => Nicotinamide adenine dinucleotide + 5,6,7,8-tetrahydrobiopterin  (cytosol)
   Genes: g.214925.CDS.961

2. GTP Cyclohydrolase I, EC 3.5.4.16
   GTP + Water => 7,8-dihydroneopterin 3-triphosphate(4-) + Formate + proton  (cytosol)
   Genes: g.214925.CDS.4442 or (g.214925.CDS.2177 or g.214925.CDS.2541)

3. NADPH:6, 7-Dihydropteridine Oxidoreductase Ec:1.5.1.34
   6,7-dihydrobiopterin + proton + Nicotinamide adenine dinucleotide phosphate - reduced => Nicotinamide adenine dinucleotide phosphate + 5,6,7,8-tetrahydrobiopterin  (cytosol)
   Genes: g.214925.CDS.961

Genes: g.214925.CDS.961, g.214925.CDS.4442, g.214925.CDS.2177, g.214925.CDS.2541

Subsystem: Tetrahydrobiopterin metabolism